Steroid degradation - Bacillus anthracis A0248
KEGG pathway bai00984
Organism: Bacillus anthracis A0248 (Prokaryotes > Bacteria > Bacilli > Bacillus)
Genes are placed on KEGG's reference pathway by orthology. The organism may not use every step.
Class: Metabolism > Xenobiotics biodegradation and metabolism

Reactions:
* 3-[(3aS,4S,5R,7aS)-5-Hydroxy-7a-methyl-1-oxooctahydro-1H-inden-4-yl]-3-oxopropanoyl-CoA => Acetyl-CoA + (3aS,4S,5R,7aS)-5-Hydroxy-7a-methyl-1-oxooctahydro-1H-indene-4-carboxyl-CoA. 3-[(3aS,4S,5R,7aS)-5-Hydroxy-7a-methyl-1-oxooctahydro-1H-inden-4-yl]-3-oxopropanoyl-CoA + CoA <=> (3aS,4S,5R,7aS)-5-Hydroxy-7a-methyl-1-oxooctahydro-1H-indene-4-carboxyl-CoA + Acetyl-CoA (R13479, EC 2.3.1.16). Catalysed by acetyl-CoA acyltransferase: BAA_5280.
* 9-Carboxy-6-methyl-3,7-dioxononanoyl-CoA => Acetyl-CoA + 7-Carboxy-4-methyl-5-oxoheptanoyl-CoA. 9-Carboxy-6-methyl-3,7-dioxononanoyl-CoA + CoA <=> 7-Carboxy-4-methyl-5-oxoheptanoyl-CoA + Acetyl-CoA (R13483, EC 2.3.1.16). Catalysed by acetyl-CoA acyltransferase: BAA_5280.
* 3,24-Dioxocholest-4-en-26-oyl-CoA => Propanoyl-CoA + 3-Oxochol-4-en-24-oyl-CoA. 3,24-Dioxocholest-4-en-26-oyl-CoA + CoA <=> 3-Oxochol-4-en-24-oyl-CoA + Propanoyl-CoA (R13467, EC 2.3.1.16). Catalysed by acetyl-CoA acyltransferase: BAA_5280.
* 3,22-Dioxochol-4-en-24-oyl-CoA => Acetyl-CoA + 3-Oxopregnene-20-carboxyl-CoA. 3,22-Dioxochol-4-en-24-oyl-CoA + CoA <=> 3-Oxopregnene-20-carboxyl-CoA + Acetyl-CoA (R13471, EC 2.3.1.16). Catalysed by acetyl-CoA acyltransferase: BAA_5280.
